One subsystem of Path2Models BMID000000140570, a genome-scale metabolic model of Sphingobium japonicum (strain NBRC 101211 / UT26S): 17 reactions and 19 genes.
The model assigns no subsystems; reactions are grouped by the KEGG pathway of their KEGG reaction, so a group may be only a fragment of its pathway. Arrows are two-way because the pipeline did not curate directions.

1. Biotinyl-5'-AMP:apo-[carboxylase] ligase (AMP-forming), EC 6.3.4.10, 6.3.4.11, 6.3.4.15, 6.3.4.9
   H(+) + AMP + Holo-[carboxylase] ⇌ biotinyl-5'-AMP + Apo-[carboxylase]  (intracellular)
   Genes: SJA_C1_13370

2. biotin:CoA ligase (AMP-forming), EC 6.2.1.11, 6.3.4.10, 6.3.4.11, 6.3.4.15, 6.3.4.9
   H(+) + ATP + biotin ⇌ diphosphate(3-) + biotinyl-5'-AMP  (intracellular)
   Genes: SJA_C1_13370

3. 6-Carboxyhyxanoate:CoA ligase (AMP-forming), EC 6.2.1.14
   diphosphate(3-) + AMP + pimeloyl-CoA(5-) ⇌ CoA + pimelate(2-) + ATP  (intracellular)
   Genes: MetaCyc_GHEL_2825_MONOMER

4. 7,8-Diaminononanoate:carbon-dioxide cyclo-ligase, EC 6.3.3.3
   3 H(+) + dethiobiotin(1-) + ADP + phosphate ⇌ 7,8-diaminononanoate cation + CO(2) + ATP  (intracellular)
   Genes: SJA_C1_02720 or MetaCyc_GHEL_282_MONOMER

5. 6-Carboxyhexanoyl-CoA:L-alanine C-carboxyhexanoyltransferase (decarboxylating), EC 2.3.1.47
   H(+) + L-alanine zwitterion + pimeloyl-CoA(5-) ⇌ 8-amino-7-oxononanoic acid zwitterion + CoA + CO(2)  (intracellular)
   Genes: SJA_C1_02730 or SJA_C1_27740 or MetaCyc_GHEL_283_MONOMER or MetaCyc_GHEL_2825_MONOMER

6. S-Adenosyl-L-methionine:8-amino-7-oxononanoate aminotransferase, EC 2.6.1.62
   8-amino-7-oxononanoic acid zwitterion + S-adenosyl-L-methionine ⇌ 7,8-diaminononanoate cation + S-adenosyl-4-methylthio-2-oxobutanoate  (intracellular)
   Genes: SJA_C1_02680 or MetaCyc_GHEL_278_MONOMER

7. RXN-11484.c, EC 2.3.1.47
   8-amino-7-oxononanoic acid zwitterion + CO(2) + holo-[acyl-carrier protein] ⇌ Pimelyl-[acyl-carrier protein] + L-alanine zwitterion  (intracellular)
   Genes: SJA_C1_02730 or SJA_C1_27740

8. glutaryl-[acp]-methyl-ester:malonyl-[acyl-carrier protein] C-acyltransferase (decarboxylating), EC 2.3.1.179, 2.3.1.41
   CO(2) + holo-[acyl-carrier protein] + 3-Ketopimeloyl-[acp] methyl ester ⇌ carboxyacetyl-[acyl-carrier protein] + Glutaryl-[acp] methyl ester  (intracellular)
   Genes: SJA_C1_16080

9. glutaryl-[acp]-methyl-ester:NADP+ oxidoreductase, EC 1.3.1.10
   H(+) + NADPH + Enoylglutaryl-[acp] methyl ester ⇌ NADP(+) + Glutaryl-[acp] methyl ester  (intracellular)
   Genes: SJA_C1_01740

10. 3-hydroxyglutaryl-[acp]-methyl-ester:NADP+ oxidoreductase, EC 1.1.1.100
   H(+) + NADPH + 3-Ketoglutaryl-[acp] methyl ester ⇌ NADP(+) + 3-Hydroxyglutaryl-[acp] methyl ester  (intracellular)
   Genes: SJA_C1_16060 or SJA_C1_18780 or SJA_C1_26960 or SJA_C1_26970 or SJA_C2_03730

11. 3-hydroxyglutaryl-[acp]-methyl-ester hydro-lyase, EC 4.2.1.59
   H2O + Enoylglutaryl-[acp] methyl ester ⇌ 3-Hydroxyglutaryl-[acp] methyl ester  (intracellular)
   Genes: SJA_C1_24060

12. 3-hydroxypimeloyl-[acp]-methyl-ester:NADP+ oxidoreductase, EC 1.1.1.100
   H(+) + NADPH + 3-Ketopimeloyl-[acp] methyl ester ⇌ NADP(+) + 3-Hydroxypimeloyl-[acp] methyl ester  (intracellular)
   Genes: SJA_C1_16060 or SJA_C1_18780 or SJA_C1_26960 or SJA_C1_26970 or SJA_C2_03730

13. 3-hydroxypimeloyl-[acp]-methyl-ester hydro-lyase, EC 4.2.1.59
   H2O + Enoylpimeloyl-[acp] methyl ester ⇌ 3-Hydroxypimeloyl-[acp] methyl ester  (intracellular)
   Genes: SJA_C1_24060

14. pimelyl-[acyl-carrier protein]-methyl-ester:NADP+ oxidoreductase, EC 1.3.1.10
   H(+) + NADPH + Enoylpimeloyl-[acp] methyl ester ⇌ Pimelyl-[acyl-carrier protein] methyl ester + NADP(+)  (intracellular)
   Genes: SJA_C1_01740

15. S-adenosyl-L-methionine:malonyl-CoA O-methyltransferase, EC 2.1.1.197
   H(+) + S-adenosyl-L-homocysteine + Malonyl-[acp] methyl ester ⇌ S-adenosyl-L-methionine + carboxyacetyl-[acyl-carrier protein]  (intracellular)
   Genes: SJA_C1_23910

16. dethiobiotin:sulfur sulfurtransferase, EC 2.8.1.6
   2 H(+) + dethiobiotin(1-) + 2 S-adenosyl-L-methionine + 2 e(-) + a sulfur acceptor ⇌ biotin + 2 5'-deoxyadenosine + 2 L-methionine zwitterion  (intracellular)
   Genes: SJA_C1_17030

17. malonyl-[acyl-carrier protein]-methyl-ester:malonyl-[acyl-carrier protein] C-acyltransferase, EC 2.3.1.179, 2.3.1.41
   CO(2) + holo-[acyl-carrier protein] + 3-Ketoglutaryl-[acp] methyl ester ⇌ carboxyacetyl-[acyl-carrier protein] + Malonyl-[acp] methyl ester  (intracellular)
   Genes: SJA_C1_16080

Genes: SJA_C1_13370, SJA_C1_17030, SJA_C1_02720, MetaCyc_GHEL_282_MONOMER, SJA_C1_02680, MetaCyc_GHEL_278_MONOMER, SJA_C1_02730, SJA_C1_27740, MetaCyc_GHEL_283_MONOMER, MetaCyc_GHEL_2825_MONOMER, SJA_C1_23910, SJA_C1_16060, SJA_C1_18780, SJA_C1_26960, SJA_C1_26970, SJA_C2_03730, SJA_C1_24060, SJA_C1_01740, SJA_C1_16080

Subsystem: Biotin metabolism